One subsystem of Diaphorobacter-nitroreducens (paromita98/RECONSTRUCTION-OF-GENOME-SCALE-METABOLIC-MODEL), a genome-scale metabolic model of Diaphorobacter nitroreducens: 13 reactions and 6 genes.

reaction | equation | compartment | EC | gene rule | PMID
ATP:NAD+ 2'-phosphotransferase | ATP + NAD → H+ + ADP + NADP | cytosol | 2.7.1.23 | NZ_CP016278_1_2306179_2307063 | -
Glycerone phosphate phosphohydrolase (alkaline optimum) | H2O + Glycerone-phosphate → Phosphate + Glycerone | cytosol | 3.1.3.1 | NZ_CP016278_1_2054759_2054025 or NZ_CP016278_1_2057631_2059193 or NZ_CP016278_1_3895180_3893507 | -
thiamin monophosphate phosphohydrolase | H2O + Thiamine phosphate → Phosphate + Thiamin | cytosol | 3.1.3.1 | NZ_CP016278_1_2054759_2054025 or NZ_CP016278_1_2057631_2059193 or NZ_CP016278_1_3895180_3893507 | -
4-Nitrophenyl phosphate phosphohydrolase | H2O + 4-Nitrophenyl phosphate → Phosphate + PNP | cytosol | 3.1.3.1 | NZ_CP016278_1_2054759_2054025 or NZ_CP016278_1_2057631_2059193 or NZ_CP016278_1_3895180_3893507 | -
2-Amino-4-hydroxy-6-(erythro-1,2,3-trihydroxypropyl) dihydropteridine triphosphate phosphohydrolase (alkaline optimum) | 3 H2O + 7,8-Dihydroneopterin 3'-triphosphate → 3 Phosphate + 2 H+ + Dihydroneopterin | cytosol | 3.1.3.1 | NZ_CP016278_1_2054759_2054025 or NZ_CP016278_1_2057631_2059193 or NZ_CP016278_1_3895180_3893507 | -
NAD(P) transhydrogenase (periplasm) | NADH [cytosol] + NADP [cytosol] + 2 H+ [extracellular space] → 2 H+ [cytosol] + NAD [cytosol] + NADPH [cytosol] | several | 7.1.1.1, 1.6.1.5 | NZ_CP016278_1_3502842_3503924 and NZ_CP016278_1_3505070_3506488 | -
NAD kinase (GTP) | NAD + GTP → H+ + NADP + GDP | cytosol | 2.7.1.23 | NZ_CP016278_1_2306179_2307063 | -
NAD kinase (dATP) | NAD + dATP → H+ + NADP + dADP | cytosol | 2.7.1.23 | NZ_CP016278_1_2306179_2307063 | -
NAD kinase (dGTP) | NAD + dGTP → H+ + NADP + dGDP | cytosol | 2.7.1.23 | NZ_CP016278_1_2306179_2307063 | -
NAD kinase (dCTP) | NAD + dCTP → H+ + NADP + dCDP | cytosol | 2.7.1.23 | NZ_CP016278_1_2306179_2307063 | -
NAD kinase (dTTP) | NAD + TTP → H+ + NADP + dTDP | cytosol | 2.7.1.23 | NZ_CP016278_1_2306179_2307063 | -
alkaline phosphatase | H2O + ethylphosphate → Phosphate + Ethanol | cytosol | 3.1.3.1 | NZ_CP016278_1_2054759_2054025 or NZ_CP016278_1_2057631_2059193 or NZ_CP016278_1_3895180_3893507 | -
TRANS-RXN0-277.cp | NADH [cytosol] + NADP [cytosol] + H+ [extracellular space] → H+ [cytosol] + NAD [cytosol] + NADPH [cytosol] | several | 7.1.1.1, 1.6.1.5 | NZ_CP016278_1_3502842_3503924 and NZ_CP016278_1_3505070_3506488 | -

Subsystem: NAD phosphorylation and dephosphorylation